One subsystem of bin_141 (David-Lee86/min-com-choc), a genome-scale metabolic model of an organism or community that the file does not name: 5 reactions and 8 genes.

1. RXN-22027
   glutaryl-CoA + a malonyl-[acp] + H+ → a 3-oxopimeloyl-[acp] + CoA + CO2  (cytosol)

2. RXN-22026
   a 3-oxopimeloyl-[acp] + NADPH + H+ → a (3R)-3-hydroxypimeloyl-[acp] + NADP+  (cytosol)
   Genes: (bin_141_contig2_25165_25896_-) or (bin_141_contig5_683697_684440_-)

3. RXN-22025
   a (3R)-3-hydroxypimeloyl-[acp] → a 2-enoyl-pimeloyl-[acp] + H2O  (cytosol)
   Genes: bin_141_contig5_174768_175244_+

4. RXN-22024
   a 2-enoyl-pimeloyl-[acp] + NADH + H+ → a pimeloyl-[acp] + NAD+  (cytosol)
   Genes: (bin_141_contig5_660708_661547_+) or (bin_141_contig5_637722_638705_+)

5. RXN-11484
   a pimeloyl-[acp] + L-alanine + H+ → (8S)-8-amino-7-oxononanoate + CO2 + a soluble [acyl-carrier protein]  (cytosol)
   Genes: (bin_141_contig3_7887_8465_+) or (bin_141_contig3_7235_7870_+) or (bin_141_contig5_601425_602528_+)

Genes: bin_141_contig3_7887_8465_+, bin_141_contig3_7235_7870_+, bin_141_contig5_601425_602528_+, bin_141_contig5_174768_175244_+, bin_141_contig5_660708_661547_+, bin_141_contig5_637722_638705_+, bin_141_contig2_25165_25896_-, bin_141_contig5_683697_684440_-

Subsystem: 8-amino-7-oxononanoate biosynthesis IV